Biosynthesis of amino acids - Janthinobacterium sp. Marseille
KEGG pathway mms01230
Organism: Janthinobacterium sp. Marseille (Prokaryotes > Bacteria > Betaproteobacteria > Janthinobacterium)
Derived from the reference map by orthology, which does not show that the pathway is active here.
Only part of this genome's gene assignments is listed here.
Class: Pathway map

This map presents a modular architecture of the biosynthesis pathways of twenty amino acids, which may be viewed as consisting of the core part and its extensions. The core part is the KEGG module for conversion of three-carbon compounds from glyceraldehyde-3P to pyruvate, together with the pathways around serine and glycine. This KEGG module is the most conserved one in the KEGG MODULE database and is found in almost all the completely sequenced genomes. The extensions are the pathways containing the reaction modules RM001, RM033, RM032, and RM002 for biosynthesis of branched-chain amino acids (left) and basic amino acids (bottom), and the pathways for biosynthesis of histidine and aromatic amino acids (top right). It is interesting to note that the so-called essential amino acids that cannot be synthesized in human and other organisms generally appear in these extensions. Furthermore, the bottom extension of basic amino acids appears to be most divergent containing multiple pathways for lysine biosynthesis and multiple gene sets for arginine biosynthesis.

Valine/isoleucine biosynthesis, pyruvate => valine / 2-oxobutanoate => isoleucine (module M00019, complete in this genome)
1) Pyruvate => (S)-2-Acetolactate. (S)-2-Acetolactate + CO2 <=> 2 Pyruvate (R00226, EC 2.2.1.6). Catalysed by acetolactate synthase I/II/III large subunit: ilvB (mma_2150); acetolactate synthase I/III small subunit: ilvH (mma_2149).
2) (S)-2-Acetolactate <=> 3-Hydroxy-3-methyl-2-oxobutanoic acid (R05071, EC 1.1.1.86). Catalysed by ketol-acid reductoisomerase: ilvC (mma_2148).
3) 3-Hydroxy-3-methyl-2-oxobutanoic acid => (R)-2,3-Dihydroxy-3-methylbutanoate. (R)-2,3-Dihydroxy-3-methylbutanoate + NADP+ <=> 3-Hydroxy-3-methyl-2-oxobutanoic acid + NADPH + H+ (R04440, EC 1.1.1.86). Catalysed by ketol-acid reductoisomerase: ilvC.
Alternative to steps 2-3: (S)-2-Acetolactate => (R)-2,3-Dihydroxy-3-methylbutanoate. (R)-2,3-Dihydroxy-3-methylbutanoate + NADP+ <=> (S)-2-Acetolactate + NADPH + H+ (R04439, EC 1.1.1.86). Catalysed by ketol-acid reductoisomerase: ilvC.
4) (R)-2,3-Dihydroxy-3-methylbutanoate => 3-Methyl-2-oxobutanoic acid. (R)-2,3-Dihydroxy-3-methylbutanoate <=> 3-Methyl-2-oxobutanoic acid + H2O (R04441, EC 4.2.1.9). Catalysed by dihydroxy-acid dehydratase: ilvD (mma_0652).
5) 3-Methyl-2-oxobutanoic acid <=> L-Valine. L-Valine + 2-Oxoglutarate <=> 3-Methyl-2-oxobutanoic acid + L-Glutamate (R01214, EC 2.6.1.42). Catalysed by branched-chain amino acid aminotransferase: ilvE (mma_2848).
6) New starting compound: 2-Oxobutanoate => (S)-2-Aceto-2-hydroxybutanoate. Pyruvate + 2-Oxobutanoate <=> (S)-2-Aceto-2-hydroxybutanoate + CO2 (R08648, EC 2.2.1.6). Catalysed by acetolactate synthase I/II/III large subunit: ilvB; acetolactate synthase I/III small subunit: ilvH.
7) (S)-2-Aceto-2-hydroxybutanoate <=> (R)-3-Hydroxy-3-methyl-2-oxopentanoate (R05069, EC 1.1.1.86). Catalysed by ketol-acid reductoisomerase: ilvC.
8) (R)-3-Hydroxy-3-methyl-2-oxopentanoate => (R)-2,3-Dihydroxy-3-methylpentanoate. (R)-2,3-Dihydroxy-3-methylpentanoate + NADP+ <=> (R)-3-Hydroxy-3-methyl-2-oxopentanoate + NADPH + H+ (R05068, EC 1.1.1.86). Catalysed by ketol-acid reductoisomerase: ilvC.
9) (R)-2,3-Dihydroxy-3-methylpentanoate => (S)-3-Methyl-2-oxopentanoic acid. (R)-2,3-Dihydroxy-3-methylpentanoate <=> (S)-3-Methyl-2-oxopentanoic acid + H2O (R05070, EC 4.2.1.9). Catalysed by dihydroxy-acid dehydratase: ilvD.
10) (S)-3-Methyl-2-oxopentanoic acid <=> L-Isoleucine. L-Isoleucine + 2-Oxoglutarate <=> (S)-3-Methyl-2-oxopentanoic acid + L-Glutamate (R02199, EC 2.6.1.42). Catalysed by branched-chain amino acid aminotransferase: ilvE.

Lysine biosynthesis, succinyl-DAP pathway, aspartate => lysine (module M00016, complete in this genome)
1) L-Aspartate => 4-Phospho-L-aspartate. ATP + L-Aspartate <=> ADP + 4-Phospho-L-aspartate (R00480, EC 2.7.2.4). Catalysed by aspartate kinase: lysC (mma_2104).
2) 4-Phospho-L-aspartate => L-Aspartate 4-semialdehyde. L-Aspartate 4-semialdehyde + Orthophosphate + NADP+ <=> 4-Phospho-L-aspartate + NADPH + H+ (R02291, EC 1.2.1.11). Catalysed by aspartate-semialdehyde dehydrogenase: asd (mma_2168).
3) L-Aspartate 4-semialdehyde => (2S,4S)-4-Hydroxy-2,3,4,5-tetrahydrodipicolinate. L-Aspartate 4-semialdehyde + Pyruvate <=> (2S,4S)-4-Hydroxy-2,3,4,5-tetrahydrodipicolinate + H2O (R10147, EC 4.3.3.7). Catalysed by 4-hydroxy-tetrahydrodipicolinate synthase: dapA1 (mma_1282), dapA2 (mma_1802).
4) (2S,4S)-4-Hydroxy-2,3,4,5-tetrahydrodipicolinate => 2,3,4,5-Tetrahydrodipicolinate. 2,3,4,5-Tetrahydrodipicolinate + NAD+ + H2O <=> (2S,4S)-4-Hydroxy-2,3,4,5-tetrahydrodipicolinate + NADH + H+ (R04198, EC 1.17.1.8). Catalysed by 4-hydroxy-tetrahydrodipicolinate reductase: dapB (mma_2892). Alternatively: 2,3,4,5-Tetrahydrodipicolinate + NADP+ + H2O <=> (2S,4S)-4-Hydroxy-2,3,4,5-tetrahydrodipicolinate + NADPH + H+ (R04199, EC 1.17.1.8). Catalysed by 4-hydroxy-tetrahydrodipicolinate reductase: dapB.
5) 2,3,4,5-Tetrahydrodipicolinate => N-Succinyl-2-L-amino-6-oxoheptanedioate. Succinyl-CoA + 2,3,4,5-Tetrahydrodipicolinate + H2O <=> CoA + N-Succinyl-2-L-amino-6-oxoheptanedioate (R04365, EC 2.3.1.117). Catalysed by 2,3,4,5-tetrahydropyridine-2,6-dicarboxylate N-succinyltransferase: dapD (mma_2069).
6) N-Succinyl-2-L-amino-6-oxoheptanedioate => N-Succinyl-LL-2,6-diaminoheptanedioate. N-Succinyl-LL-2,6-diaminoheptanedioate + 2-Oxoglutarate <=> N-Succinyl-2-L-amino-6-oxoheptanedioate + L-Glutamate (R04475, EC 2.6.1.17). Catalysed by acetylornithine/N-succinyldiaminopimelate aminotransferase: argM (mma_0683); N-succinyldiaminopimelate aminotransferase: dapC (mma_2068).
7) N-Succinyl-LL-2,6-diaminoheptanedioate => LL-2,6-Diaminoheptanedioate. N-Succinyl-LL-2,6-diaminoheptanedioate + H2O <=> Succinate + LL-2,6-Diaminoheptanedioate (R02734, EC 3.5.1.18). Catalysed by succinyl-diaminopimelate desuccinylase: mma_0031, dapE (mma_2072).
8) LL-2,6-Diaminoheptanedioate <=> meso-2,6-Diaminoheptanedioate (R02735, EC 5.1.1.7). Catalysed by diaminopimelate epimerase: dapF (mma_3201).
9) meso-2,6-Diaminoheptanedioate => L-Lysine. meso-2,6-Diaminoheptanedioate <=> L-Lysine + CO2 (R00451, EC 4.1.1.20). Catalysed by diaminopimelate decarboxylase: lysA (mma_3371).

Shikimate pathway, phosphoenolpyruvate + erythrose-4P => chorismate (module M00022, complete in this genome)
1) Phosphoenolpyruvate + D-Erythrose 4-phosphate => 2-Dehydro-3-deoxy-D-arabino-heptonate 7-phosphate. Phosphoenolpyruvate + D-Erythrose 4-phosphate + H2O <=> 2-Dehydro-3-deoxy-D-arabino-heptonate 7-phosphate + Orthophosphate (R01826, EC 2.5.1.54). Catalysed by 3-deoxy-7-phosphoheptulonate synthase: aroG (mma_0838).
2) 2-Dehydro-3-deoxy-D-arabino-heptonate 7-phosphate => 3-Dehydroquinate. 2-Dehydro-3-deoxy-D-arabino-heptonate 7-phosphate <=> 3-Dehydroquinate + Orthophosphate (R03083, EC 4.2.3.4). Catalysed by shikimate kinase / 3-dehydroquinate synthase: aroKB (mma_3363).
3) 3-Dehydroquinate => 3-Dehydroshikimate. 3-Dehydroquinate <=> 3-Dehydroshikimate + H2O (R03084, EC 4.2.1.10). Catalysed by 3-dehydroquinate dehydratase II: aroQ (mma_2970).
4) 3-Dehydroshikimate => Shikimate. Shikimate + NADP+ <=> 3-Dehydroshikimate + NADPH + H+ (R02413, EC 1.1.1.25). Catalysed by shikimate dehydrogenase: aroE (mma_2962).
5) Shikimate => Shikimate 3-phosphate. ATP + Shikimate <=> ADP + Shikimate 3-phosphate (R02412, EC 2.7.1.71). Catalysed by shikimate kinase / 3-dehydroquinate synthase: aroKB.
6) Shikimate 3-phosphate => 5-O-(1-Carboxyvinyl)-3-phosphoshikimate. Phosphoenolpyruvate + Shikimate 3-phosphate <=> Orthophosphate + 5-O-(1-Carboxyvinyl)-3-phosphoshikimate (R03460, EC 2.5.1.19). Catalysed by 3-phosphoshikimate 1-carboxyvinyltransferase: aroA (mma_2670).
7) 5-O-(1-Carboxyvinyl)-3-phosphoshikimate => Chorismate. 5-O-(1-Carboxyvinyl)-3-phosphoshikimate <=> Chorismate + Orthophosphate (R01714, EC 4.2.3.5). Catalysed by chorismate synthase: aroC (mma_2174).

Histidine biosynthesis, PRPP => histidine (module M00026, complete in this genome)
1) 5-Phospho-alpha-D-ribose 1-diphosphate => 1-(5-Phospho-D-ribosyl)-ATP. 1-(5-Phospho-D-ribosyl)-ATP + Diphosphate <=> ATP + 5-Phospho-alpha-D-ribose 1-diphosphate (R01071, EC 2.4.2.17). Catalysed by ATP phosphoribosyltransferase: hisG (mma_3289); ATP phosphoribosyltransferase regulatory subunit: hisZ (mma_2118).
2) 1-(5-Phospho-D-ribosyl)-ATP => Phosphoribosyl-AMP. 1-(5-Phospho-D-ribosyl)-ATP + H2O <=> Phosphoribosyl-AMP + Diphosphate (R04035, EC 3.6.1.31). Catalysed by phosphoribosyl-ATP pyrophosphohydrolase: hisE (mma_3281).
3) Phosphoribosyl-AMP => 5-(5-Phospho-D-ribosylaminoformimino)-1-(5-phosphoribosyl)-imidazole-4-carboxamide. Phosphoribosyl-AMP + H2O <=> 5-(5-Phospho-D-ribosylaminoformimino)-1-(5-phosphoribosyl)-imidazole-4-carboxamide (R04037, EC 3.5.4.19). Catalysed by phosphoribosyl-AMP cyclohydrolase: hisI (mma_3282).
4) 5-(5-Phospho-D-ribosylaminoformimino)-1-(5-phosphoribosyl)-imidazole-4-carboxamide <=> N-(5'-Phospho-D-1'-ribulosylformimino)-5-amino-1-(5''-phospho-D-ribosyl)-4-imidazolecarboxamide (R04640, EC 5.3.1.16). Catalysed by phosphoribosylformimino-5-aminoimidazole carboxamide ribotide isomerase: hisA (mma_3284).
5) N-(5'-Phospho-D-1'-ribulosylformimino)-5-amino-1-(5''-phospho-D-ribosyl)-4-imidazolecarboxamide => D-erythro-1-(Imidazol-4-yl)glycerol 3-phosphate. N-(5'-Phospho-D-1'-ribulosylformimino)-5-amino-1-(5''-phospho-D-ribosyl)-4-imidazolecarboxamide + L-Glutamine <=> D-erythro-1-(Imidazol-4-yl)glycerol 3-phosphate + 1-(5'-Phosphoribosyl)-5-amino-4-imidazolecarboxamide + L-Glutamate (R04558, EC 4.3.2.10). Catalysed by imidazole glycerol-phosphate synthase subunit HisF: hisF1 (mma_2270), hisF2 (mma_3283); imidazole glycerol-phosphate synthase subunit HisH: hisH1 (mma_2271), hisH2 (mma_3285).
6) D-erythro-1-(Imidazol-4-yl)glycerol 3-phosphate => 3-(Imidazol-4-yl)-2-oxopropyl phosphate. D-erythro-1-(Imidazol-4-yl)glycerol 3-phosphate <=> 3-(Imidazol-4-yl)-2-oxopropyl phosphate + H2O (R03457, EC 4.2.1.19). Catalysed by imidazoleglycerol-phosphate dehydratase: hisB (mma_3286).
7) 3-(Imidazol-4-yl)-2-oxopropyl phosphate => L-Histidinol phosphate. L-Histidinol phosphate + 2-Oxoglutarate <=> 3-(Imidazol-4-yl)-2-oxopropyl phosphate + L-Glutamate (R03243, EC 2.6.1.9). Catalysed by histidinol-phosphate aminotransferase: hisC1 (mma_1951), hisC2 (mma_2672).
8) L-Histidinol phosphate => L-Histidinol. Reaction R03013.
9) L-Histidinol => L-Histidinal. L-Histidinol + NAD+ <=> L-Histidinal + NADH + H+ (R03012, EC 1.1.1.23). Catalysed by histidinol dehydrogenase: hisD (mma_3288).
10) L-Histidinal => L-Histidine. L-Histidinal + H2O + NAD+ <=> L-Histidine + NADH + H+ (R01163, EC 1.1.1.23). Catalysed by histidinol dehydrogenase: hisD.

Tryptophan biosynthesis, chorismate => tryptophan (module M00023, complete in this genome)
1) Chorismate => Anthranilate. Chorismate + Ammonia <=> Anthranilate + Pyruvate + H2O (R00985, EC 4.1.3.27). Catalysed by anthranilate synthase component I: trpE (mma_0235); anthranilate synthase component II: trpG (mma_0234). Alternatively: Chorismate + L-Glutamine <=> Anthranilate + Pyruvate + L-Glutamate (R00986, EC 4.1.3.27). Catalysed by anthranilate synthase component I: trpE; anthranilate synthase component II: trpG.
2) Anthranilate => N-(5-Phospho-D-ribosyl)anthranilate. N-(5-Phospho-D-ribosyl)anthranilate + Diphosphate <=> Anthranilate + 5-Phospho-alpha-D-ribose 1-diphosphate (R01073, EC 2.4.2.18). Catalysed by anthranilate phosphoribosyltransferase: trpD1 (mma_0233).
3) N-(5-Phospho-D-ribosyl)anthranilate <=> 1-(2-Carboxyphenylamino)-1-deoxy-D-ribulose 5-phosphate (R03509, EC 5.3.1.24). Catalysed by phosphoribosylanthranilate isomerase: trpF (mma_2165).
4) 1-(2-Carboxyphenylamino)-1-deoxy-D-ribulose 5-phosphate => Indoleglycerol phosphate. 1-(2-Carboxyphenylamino)-1-deoxy-D-ribulose 5-phosphate <=> Indoleglycerol phosphate + CO2 + H2O (R03508, EC 4.1.1.48). Catalysed by indole-3-glycerol phosphate synthase: trpC (mma_0232).
5) Indoleglycerol phosphate => L-Tryptophan. L-Serine + Indoleglycerol phosphate <=> L-Tryptophan + D-Glyceraldehyde 3-phosphate + H2O (R02722, EC 4.2.1.20). Catalysed by tryptophan synthase alpha chain: trpA (mma_2163); tryptophan synthase beta chain: trpB (mma_2164).

Glycolysis, core module involving three-carbon compounds (module M00002, complete in this genome)
1) Glycerone phosphate <=> D-Glyceraldehyde 3-phosphate. D-Glyceraldehyde 3-phosphate <=> Glycerone phosphate (R01015, EC 5.3.1.1). Catalysed by triosephosphate isomerase (TIM): tpiA (mma_1460).
2) D-Glyceraldehyde 3-phosphate <=> 3-Phospho-D-glyceroyl phosphate. D-Glyceraldehyde 3-phosphate + Orthophosphate + NAD+ <=> 3-Phospho-D-glyceroyl phosphate + NADH + H+ (R01061, EC 1.2.1.12). Catalysed by glyceraldehyde 3-phosphate dehydrogenase (phosphorylating): gapA (mma_0833).
3) 3-Phospho-D-glyceroyl phosphate <=> 3-Phospho-D-glycerate. ATP + 3-Phospho-D-glycerate <=> ADP + 3-Phospho-D-glyceroyl phosphate (R01512, EC 2.7.2.3). Catalysed by phosphoglycerate kinase: pgk (mma_2847).
4) 3-Phospho-D-glycerate <=> 2-Phospho-D-glycerate. 2-Phospho-D-glycerate <=> 3-Phospho-D-glycerate (R01518, EC 5.4.2.11). Catalysed by 2,3-bisphosphoglycerate-dependent phosphoglycerate mutase: gpm2 (mma_3222), gpm3 (mma_3476); 2,3-bisphosphoglycerate-dependent phosphoglycerate mutase: gpm1 (mma_0305).
5) 2-Phospho-D-glycerate <=> Phosphoenolpyruvate. 2-Phospho-D-glycerate <=> Phosphoenolpyruvate + H2O (R00658, EC 4.2.1.11). Catalysed by enolase 1/2/3: eno (mma_1270).
6) Phosphoenolpyruvate => Pyruvate. ATP + Pyruvate <=> ADP + Phosphoenolpyruvate (R00200, EC 2.7.1.40). Catalysed by pyruvate kinase: pyk (mma_0383).

Threonine biosynthesis, aspartate => homoserine => threonine (module M00018, complete in this genome)
1) L-Aspartate => 4-Phospho-L-aspartate. Reaction R00480 (lysC), as in step 1 of module M00016.
2) 4-Phospho-L-aspartate => L-Aspartate 4-semialdehyde. Reaction R02291 (asd), as in step 2 of module M00016.
3) L-Aspartate 4-semialdehyde => L-Homoserine. L-Homoserine + NAD+ <=> L-Aspartate 4-semialdehyde + NADH + H+ (R01773, EC 1.1.1.3). Catalysed by homoserine dehydrogenase: thrA (mma_1312). Alternatively: L-Homoserine + NADP+ <=> L-Aspartate 4-semialdehyde + NADPH + H+ (R01775, EC 1.1.1.3). Catalysed by homoserine dehydrogenase: thrA.
4) L-Homoserine => O-Phospho-L-homoserine. ATP + L-Homoserine <=> ADP + O-Phospho-L-homoserine (R01771, EC 2.7.1.39). Catalysed by homoserine kinase type II: thrB (mma_0321).
5) O-Phospho-L-homoserine => L-Threonine. O-Phospho-L-homoserine + H2O <=> L-Threonine + Orthophosphate (R01466, EC 4.2.3.1). Catalysed by threonine synthase: thrC (mma_1313).

Ornithine biosynthesis, glutamate => ornithine (module M00028, complete in this genome)
1) L-Glutamate => N-Acetyl-L-glutamate. Acetyl-CoA + L-Glutamate <=> CoA + N-Acetyl-L-glutamate (R00259, EC 2.3.1.1). Catalysed by glutamate N-acetyltransferase / amino-acid N-acetyltransferase: argJ (mma_3004); amino-acid N-acetyltransferase: argA (mma_1179); N-acetylglutamate synthase: mma_1580.
2) N-Acetyl-L-glutamate => N-Acetyl-L-glutamate 5-phosphate. ATP + N-Acetyl-L-glutamate <=> ADP + N-Acetyl-L-glutamate 5-phosphate (R02649, EC 2.7.2.8). Catalysed by acetylglutamate kinase: argB (mma_3235).
3) N-Acetyl-L-glutamate 5-phosphate => N-Acetyl-L-glutamate 5-semialdehyde. N-Acetyl-L-glutamate 5-semialdehyde + Orthophosphate + NADP+ <=> N-Acetyl-L-glutamate 5-phosphate + NADPH + H+ (R03443, EC 1.2.1.38). Catalysed by N-acetyl-gamma-glutamyl-phosphate reductase: argC (mma_0296).
4) N-Acetyl-L-glutamate 5-semialdehyde => N-Acetylornithine. N-Acetylornithine + 2-Oxoglutarate <=> N-Acetyl-L-glutamate 5-semialdehyde + L-Glutamate (R02283, EC 2.6.1.11). Catalysed by acetylornithine/N-succinyldiaminopimelate aminotransferase: argM.
5) N-Acetylornithine => L-Ornithine. N-Acetylornithine + L-Glutamate <=> L-Ornithine + N-Acetyl-L-glutamate (R02282, EC 2.3.1.35). Catalysed by glutamate N-acetyltransferase / amino-acid N-acetyltransferase: argJ.

Pentose phosphate pathway, non-oxidative phase, fructose-6P => ribose-5P (module M00007, complete in this genome)
1) D-Fructose 6-phosphate + D-Glyceraldehyde 3-phosphate <=> D-Erythrose 4-phosphate + D-Xylulose 5-phosphate (R01067, EC 2.2.1.1). Catalysed by transketolase: tktA (mma_0831).
2) D-Erythrose 4-phosphate + D-Fructose 6-phosphate <=> Sedoheptulose 7-phosphate + D-Glyceraldehyde 3-phosphate. Sedoheptulose 7-phosphate + D-Glyceraldehyde 3-phosphate <=> D-Erythrose 4-phosphate + D-Fructose 6-phosphate (R08575, EC 2.2.1.2). Catalysed by transaldolase: tal (mma_2315).
3) Sedoheptulose 7-phosphate + D-Glyceraldehyde 3-phosphate <=> D-Ribose 5-phosphate + D-Xylulose 5-phosphate (R01641, EC 2.2.1.1). Catalysed by transketolase: tktA.
4) D-Xylulose 5-phosphate <=> D-Ribulose 5-phosphate. D-Ribulose 5-phosphate <=> D-Xylulose 5-phosphate (R01529, EC 5.1.3.1). Catalysed by ribulose-phosphate 3-epimerase: rpe (mma_0237).
5) D-Ribulose 5-phosphate <=> D-Ribose 5-phosphate. D-Ribose 5-phosphate <=> D-Ribulose 5-phosphate (R01056, EC 5.3.1.6). Catalysed by ribose 5-phosphate isomerase A: rpiA (mma_2308).

Citrate cycle, first carbon oxidation, oxaloacetate => 2-oxoglutarate (module M00010, complete in this genome)
1) Oxaloacetate + Acetyl-CoA => Citrate. Citrate + CoA <=> Acetyl-CoA + H2O + Oxaloacetate (R00351, EC 2.3.3.1, 2.3.3.5). Catalysed by citrate synthase: gltA (mma_1511); 2-methylcitrate synthase: prpC (mma_3488).
2) Citrate => Isocitrate. Citrate <=> cis-Aconitate + H2O (R01325, EC 4.2.1.3). Catalysed by aconitate hydratase A / 2-methylisocitrate dehydratase: acnA (mma_1501). Then: Isocitrate <=> cis-Aconitate + H2O (R01900, EC 4.2.1.3). Catalysed by aconitate hydratase A / 2-methylisocitrate dehydratase: acnA. Alternatively: Citrate <=> Isocitrate (R01324, EC 4.2.1.3). Catalysed by aconitate hydratase A / 2-methylisocitrate dehydratase: acnA.
3) Isocitrate => 2-Oxoglutarate. Isocitrate + NADP+ <=> Oxalosuccinate + NADPH + H+ (R01899, EC 1.1.1.42). Catalysed by isocitrate dehydrogenase: icd (mma_3692). Then: Oxalosuccinate <=> 2-Oxoglutarate + CO2 (R00268, EC 1.1.1.42). Catalysed by isocitrate dehydrogenase: icd. Alternatively: Isocitrate + NADP+ <=> 2-Oxoglutarate + CO2 + NADPH + H+ (R00267, EC 1.1.1.42). Catalysed by isocitrate dehydrogenase: icd. Alternatively: Isocitrate + NAD+ <=> 2-Oxoglutarate + CO2 + NADH + H+ (R00709, EC 1.1.1.41). Catalysed by isocitrate dehydrogenase (NAD+): idh (mma_3499).

Serine biosynthesis, glycerate-3P => serine (module M00020, complete in this genome)
1) 3-Phospho-D-glycerate <=> 3-Phosphonooxypyruvate. 3-Phospho-D-glycerate + NAD+ <=> 3-Phosphonooxypyruvate + NADH + H+ (R01513, EC 1.1.1.95). Catalysed by D-3-phosphoglycerate dehydrogenase / 2-oxoglutarate reductase: serA (mma_3685).
2) 3-Phosphonooxypyruvate <=> O-Phospho-L-serine. O-Phospho-L-serine + 2-Oxoglutarate <=> 3-Phosphonooxypyruvate + L-Glutamate (R04173, EC 2.6.1.52). Catalysed by phosphoserine aminotransferase: serC (mma_2674).
3) O-Phospho-L-serine => L-Serine. O-Phospho-L-serine + H2O <=> L-Serine + Orthophosphate (R00582, EC 3.1.3.3). Catalysed by phosphoserine phosphatase: serB (mma_1407).

Phenylalanine biosynthesis, chorismate => phenylpyruvate => phenylalanine (module M00024, complete in this genome)
1) Chorismate <=> Prephenate (R01715, EC 5.4.99.5). Catalysed by chorismate mutase / prephenate dehydratase: pheA (mma_2673).
2) Prephenate => Phenylpyruvate. Prephenate <=> Phenylpyruvate + H2O + CO2 (R01373, EC 4.2.1.51). Catalysed by chorismate mutase / prephenate dehydratase: pheA.
3) Phenylpyruvate => L-Phenylalanine. L-Phenylalanine + 2-Oxoglutarate <=> Phenylpyruvate + L-Glutamate (R00694, EC 2.6.1.57, 2.6.1.9). Catalysed by histidinol-phosphate aminotransferase: hisC1, hisC2; aromatic-amino-acid transaminase: tyrB (mma_1247).

Tyrosine biosynthesis, chorismate => HPP => tyrosine (module M00025, complete in this genome)
1) Chorismate => Prephenate. Reaction R01715 (pheA), as in step 1 of module M00024.
2) Prephenate => 3-(4-Hydroxyphenyl)pyruvate. Prephenate + NAD+ <=> 3-(4-Hydroxyphenyl)pyruvate + CO2 + NADH + H+ (R01728, EC 1.3.1.12). Catalysed by prephenate dehydrogenase: tyrA (mma_2671).
3) 3-(4-Hydroxyphenyl)pyruvate => L-Tyrosine. L-Tyrosine + 2-Oxoglutarate <=> 3-(4-Hydroxyphenyl)pyruvate + L-Glutamate (R00734, EC 2.6.1.57, 2.6.1.9). Catalysed by histidinol-phosphate aminotransferase: hisC1, hisC2; aromatic-amino-acid transaminase: tyrB.

Proline biosynthesis, glutamate => proline (module M00015, complete in this genome)
1) L-Glutamate => L-Glutamyl 5-phosphate. ATP + L-Glutamate <=> ADP + L-Glutamyl 5-phosphate (R00239, EC 2.7.2.11). Catalysed by glutamate 5-kinase: proB (mma_2991).
2) L-Glutamyl 5-phosphate => L-Glutamate 5-semialdehyde. L-Glutamate 5-semialdehyde + Orthophosphate + NADP+ <=> L-Glutamyl 5-phosphate + NADPH + H+ (R03313, EC 1.2.1.41). Catalysed by glutamate-5-semialdehyde dehydrogenase: proA (mma_2899).
3) L-Glutamate 5-semialdehyde => (S)-1-Pyrroline-5-carboxylate. L-Glutamate 5-semialdehyde <=> (S)-1-Pyrroline-5-carboxylate + H2O (R03314). Non-enzymatic.
4) (S)-1-Pyrroline-5-carboxylate => L-Proline. L-Proline + NADP+ <=> (S)-1-Pyrroline-5-carboxylate + NADPH + H+ (R01251, EC 1.5.1.2). Catalysed by pyrroline-5-carboxylate reductase: proC (mma_0342).

Arginine biosynthesis, ornithine => arginine (module M00844, complete in this genome)
1) Carbamoyl phosphate + L-Ornithine => L-Citrulline. Carbamoyl phosphate + L-Ornithine <=> Orthophosphate + L-Citrulline (R01398, EC 2.1.3.3). Catalysed by ornithine carbamoyltransferase: argF (mma_0848).
2) L-Citrulline + L-Aspartate => N-(L-Arginino)succinate. ATP + L-Citrulline + L-Aspartate <=> AMP + Diphosphate + N-(L-Arginino)succinate (R01954, EC 6.3.4.5). Catalysed by argininosuccinate synthase: argG (mma_0847).
3) N-(L-Arginino)succinate => L-Arginine + Fumarate. N-(L-Arginino)succinate <=> Fumarate + L-Arginine (R01086, EC 4.3.2.1). Catalysed by argininosuccinate lyase: argH (mma_1138).

Methionine biosynthesis, aspartate => homoserine => methionine (module M00017, partly present)
1) L-Aspartate => 4-Phospho-L-aspartate. Reaction R00480 (lysC), as in step 1 of module M00016.
2) 4-Phospho-L-aspartate => L-Aspartate 4-semialdehyde. Reaction R02291 (asd), as in step 2 of module M00016.
3) L-Aspartate 4-semialdehyde => L-Homoserine. Reaction R01773 (thrA), as in step 3 of module M00018. Alternatively: Reaction R01775 (thrA), as in step 3 of module M00018.
4) L-Homoserine => O-Succinyl-L-homoserine. Succinyl-CoA + L-Homoserine <=> CoA + O-Succinyl-L-homoserine (R01777, EC 2.3.1.46). Catalysed by homoserine O-acetyltransferase/O-succinyltransferase: metX (mma_0181).
5) O-Succinyl-L-homoserine => L-Cystathionine. Reaction R03260.
6) From the product of step 3: L-Homoserine => O-Phospho-L-homoserine. Reaction R01771 (thrB), as in step 4 of module M00018.
7) O-Phospho-L-homoserine => L-Cystathionine. Reaction R13363.
8) L-Cystathionine => L-Homocysteine. L-Cystathionine + H2O <=> L-Homocysteine + Ammonia + Pyruvate (R01286, EC 4.4.1.13). Catalysed by cysteine-S-conjugate beta-lyase: metC (mma_1400).
9) L-Homocysteine => L-Methionine. 5-Methyltetrahydrofolate + L-Homocysteine <=> Tetrahydrofolate + L-Methionine (R00946, EC 2.1.1.13). Catalysed by 5-methyltetrahydrofolate--homocysteine methyltransferase: metH (mma_0149). Alternatively: 5-Methyltetrahydropteroyltri-L-glutamate + L-Homocysteine <=> Tetrahydropteroyltri-L-glutamate + L-Methionine (R04405, EC 2.1.1.14). Catalysed by 5-methyltetrahydropteroyltriglutamate--homocysteine methyltransferase: metE1 (mma_0750), metE2 (mma_1322).

Isoleucine biosynthesis, pyruvate => 2-oxobutanoate (module M00535, partly present)
1) Pyruvate => (R)-2-Methylmalate. Reaction R07399.
2) (R)-2-Methylmalate => 2-Methylmaleate. (R)-2-Methylmalate <=> 2-Methylmaleate + H2O (R03896, EC 4.2.1.35). Catalysed by 3-isopropylmalate/(R)-2-methylmalate dehydratase large subunit: leuC1 (mma_2172), leuC2 (mma_2343); 3-isopropylmalate/(R)-2-methylmalate dehydratase small subunit: leuD1 (mma_2170), leuD2 (mma_2344).
3) 2-Methylmaleate => D-erythro-3-Methylmalate. 2-Methylmaleate + H2O <=> D-erythro-3-Methylmalate (R03898, EC 4.2.1.35). Catalysed by 3-isopropylmalate/(R)-2-methylmalate dehydratase large subunit: leuC1, leuC2; 3-isopropylmalate/(R)-2-methylmalate dehydratase small subunit: leuD1, leuD2.
4) D-erythro-3-Methylmalate => 2-Oxobutanoate. 2-Oxobutanoate + CO2 + NADH + H+ <=> D-erythro-3-Methylmalate + NAD+ (R00994, EC 1.1.1.85). Catalysed by 3-isopropylmalate dehydrogenase: leuB (mma_2169).

Further reactions
L-Threonine => 2-Oxobutanoate. L-Threonine <=> 2-Oxobutanoate + Ammonia (R00996, EC 4.3.1.19). Catalysed by threonine dehydratase: ilvA (mma_3116).
L-Methionine => S-Adenosyl-L-methionine. Orthophosphate + Diphosphate + S-Adenosyl-L-methionine <=> ATP + L-Methionine + H2O (R00177, EC 2.5.1.6). Catalysed by S-adenosylmethionine synthetase: metK (mma_3198).
D-Fructose 1,6-bisphosphate <=> D-Glyceraldehyde 3-phosphate. D-Fructose 1,6-bisphosphate <=> Glycerone phosphate + D-Glyceraldehyde 3-phosphate (R01068, EC 4.1.2.13). Catalysed by fructose-bisphosphate aldolase, class II: fba (mma_2846).
Prephenate => L-Arogenate. Oxaloacetate + L-Arogenate <=> L-Aspartate + Prephenate (R01731, EC 2.6.1.57). Catalysed by aromatic-amino-acid transaminase: tyrB.
L-Arogenate => L-Phenylalanine. L-Arogenate <=> L-Phenylalanine + H2O + CO2 (R00691, EC 4.2.1.51). Catalysed by chorismate mutase / prephenate dehydratase: pheA.
L-Serine => O-Acetyl-L-serine. L-Serine + Acetyl-CoA <=> O-Acetyl-L-serine + CoA (R00586, EC 2.3.1.30). Catalysed by serine O-acetyltransferase: cysE2 (mma_2113), cysE3 (mma_2487).
D-Ribose 5-phosphate => 5-Phospho-alpha-D-ribose 1-diphosphate. ATP + D-Ribose 5-phosphate <=> AMP + 5-Phospho-alpha-D-ribose 1-diphosphate (R01049, EC 2.7.6.1). Catalysed by ribose-phosphate pyrophosphokinase: prsA (mma_3128).
L-Aspartate 4-semialdehyde => L-2,4-Diaminobutanoate. L-Glutamate + L-Aspartate 4-semialdehyde <=> 2-Oxoglutarate + L-2,4-Diaminobutanoate (R06977, EC 2.6.1.76). Catalysed by diaminobutyrate-2-oxoglutarate transaminase: ectB (mma_3600).
3-Methyl-2-oxobutanoic acid => alpha-Isopropylmalate. alpha-Isopropylmalate + CoA <=> Acetyl-CoA + 3-Methyl-2-oxobutanoic acid + H2O (R01213, EC 2.3.3.13). Catalysed by 2-isopropylmalate synthase: leuA2 (mma_1198), leuA1 (mma_2145).
alpha-Isopropylmalate => (2R,3S)-3-Isopropylmalate. (2R,3S)-3-Isopropylmalate <=> alpha-Isopropylmalate (R10170, EC 4.2.1.33). Catalysed by 3-isopropylmalate/(R)-2-methylmalate dehydratase large subunit: leuC1, leuC2; 3-isopropylmalate/(R)-2-methylmalate dehydratase small subunit: leuD1, leuD2.
(2R,3S)-3-Isopropylmalate => 4-Methyl-2-oxopentanoate. (2R,3S)-3-Isopropylmalate + NAD+ <=> 4-Methyl-2-oxopentanoate + CO2 + NADH + H+ (R10052, EC 1.1.1.85). Catalysed by 3-isopropylmalate dehydrogenase: leuB.
L-Aspartate => L-Alanine. L-Aspartate <=> L-Alanine + CO2 (R00397, EC 4.1.1.12). Catalysed by aspartate 4-decarboxylase: asdA (mma_1084).
L-Glutamine => L-Glutamate. 2 L-Glutamate + NADP+ <=> L-Glutamine + 2-Oxoglutarate + NADPH + H+ (R00114, EC 1.4.1.13). Catalysed by glutamate synthase (NADPH) large chain: gltB (mma_3301); glutamate synthase (NADPH) small chain: gltD (mma_3300).
Glycine <=> L-Serine. 5,10-Methylenetetrahydrofolate + Glycine + H2O <=> Tetrahydrofolate + L-Serine (R00945, EC 2.1.2.1). Catalysed by glycine hydroxymethyltransferase: glyA (mma_2443).
L-Serine => Pyruvate. L-Serine <=> Pyruvate + Ammonia (R00220, EC 4.3.1.17, 4.3.1.19). Catalysed by L-serine dehydratase: sdaA (mma_3335); threonine dehydratase: ilvA.
2-Oxoglutarate <=> L-Glutamate. L-Alanine + 2-Oxoglutarate <=> Pyruvate + L-Glutamate (R00258, EC 2.6.1.2). Catalysed by alanine-synthesizing transaminase: aspB1 (mma_1311).
(S)-1-Pyrroline-5-carboxylate => L-Proline. L-Proline + NAD+ <=> (S)-1-Pyrroline-5-carboxylate + NADH + H+ (R01248, EC 1.5.1.2). Catalysed by pyrroline-5-carboxylate reductase: proC.
O-Acetyl-L-serine => S-Sulfo-L-cysteine. O-Acetyl-L-serine + Thiosulfate <=> S-Sulfo-L-cysteine + Acetate (R03132, EC 2.5.1.144). Catalysed by S-sulfo-L-cysteine synthase (O-acetyl-L-serine-dependent): cysK (mma_2663).
L-Histidinol => L-Histidine. L-Histidinol + 2 NAD+ + H2O <=> L-Histidine + 2 NADH + 2 H+ (R01158, EC 1.1.1.23). Catalysed by histidinol dehydrogenase: hisD.
L-Leucine <=> 4-Methyl-2-oxopentanoate. L-Leucine + 2-Oxoglutarate <=> 4-Methyl-2-oxopentanoate + L-Glutamate (R01090, EC 2.6.1.42). Catalysed by branched-chain amino acid aminotransferase: ilvE.

Modules complete in this genome
Valine/isoleucine biosynthesis, pyruvate => valine / 2-oxobutanoate => isoleucine (M00019)
Serine biosynthesis, glycerate-3P => serine (M00020)
Shikimate pathway, phosphoenolpyruvate + erythrose-4P => chorismate (M00022)
Tryptophan biosynthesis, chorismate => tryptophan (M00023)
Phenylalanine biosynthesis, chorismate => phenylpyruvate => phenylalanine (M00024)
Tyrosine biosynthesis, chorismate => HPP => tyrosine (M00025)
Histidine biosynthesis, PRPP => histidine (M00026)
Ornithine biosynthesis, glutamate => ornithine (M00028)
Ectoine biosynthesis, aspartate => ectoine (M00033)
Citrate cycle, first carbon oxidation, oxaloacetate => 2-oxoglutarate (M00010)
Glycolysis, core module involving three-carbon compounds (M00002)
PRPP biosynthesis, ribose-5P => PRPP (M00005)
Pentose phosphate pathway, non-oxidative phase, fructose-6P => ribose-5P (M00007)
Proline biosynthesis, glutamate => proline (M00015)
Lysine biosynthesis, succinyl-DAP pathway, aspartate => lysine (M00016)
Threonine biosynthesis, aspartate => homoserine => threonine (M00018)
Isoleucine biosynthesis, threonine => 2-oxobutanoate => isoleucine (M00570)
Leucine biosynthesis, 2-oxoisovalerate => 2-oxoisocaproate (M00432)
Arginine biosynthesis, ornithine => arginine (M00844)
